Glycosaminoglycan degradation in Sulfolobus islandicus (strain REY15A)
Subsystem of Path2Models BMID000000142477, a genome-scale metabolic model of Sulfolobus islandicus (strain REY15A). It holds 1 reaction and 1 gene.
The model assigns no subsystems; reactions are grouped by the KEGG pathway of their KEGG reaction, so a group may be only a fragment of its pathway. Arrows are two-way because the pipeline did not curate directions.

- H2O + MNXM9339 <-> D-glucopyranuronate + MNXM9322 in the intracellular. MNXR17580_i (EC 3.2.1.31), encoded by SIRE_RS11200 [SiRe_2206]. KEGG R07818.